One subsystem of blankName (QuantitativeBiology/ai-hackathon-humangem), a genome-scale metabolic model of Homo sapiens: 4 reactions and 3 genes.

1. MAR06397, EC 1.8.1.4
   H+ + lipoic acid + NADH <-> dihydrolipoate + NAD+  (cytosol)
   Genes: DLD

2. octanoyl-[acp]:protein N6-octanoyltransferase, EC 2.3.1.181
   apoA1 + octanoyl-[ACP] -> [ACP] + [protein]-N6-(octanoyl)lysine  (cytosol)
   Genes: LIPT2

3. [protein]-N6-(octanoyl)-L-lysine:an [Fe-S] cluster scaffold protein carrying a [4Fe-4S]2+ cluster sulfurtransferase, EC 2.8.1.8
   [protein]-N6-(octanoyl)lysine + 5 H+ + 7 NADPH + 2 PAPS + 2 SAM -> [protein]-N6-(lipoyl)lysine + 2 5-deoxyadenosine + 6 H2O + 2 methionine + 7 NADP+ + 2 PAP  (cytosol)
   Genes: LIAS

4. protein N6-(dihydrolipoyl)lysine:NAD+ oxidoreductase, EC 1.8.1.4
   [protein]-N6-(lipoyl)lysine + H+ + NADH <-> [protein]-N6-(dihydrolipoyl)lysine + NAD+  (cytosol)
   Genes: DLD

Subsystem: Lipoic acid metabolism